Vitamin B12 metabolism in Enterococcus faecalis B3031
Subsystem of AGORA2 Enterococcus faecalis B3031, a genome-scale metabolic model of Enterococcus faecalis B3031, version 2.01. It holds 11 reactions and 1 gene.

1. Cobinamide adenyltransferase, EC 2.5.1.17
   ATP + Cobinamide + H+ <-> Adenosyl cobinamide + triphosphate(5-)  (cytosol)

2. Adenosyl cobinamide kinase, EC 2.7.1.156
   Adenosyl cobinamide + ATP -> Adenosyl cobinamide phosphate + ADP + H+  (cytosol)

3. Adenosyl cobinamide phosphate guanyltransferase, EC 2.7.1.156
   Adenosyl cobinamide phosphate + GTP + H+ -> Adenosine-GDP-cobinamide + Diphosphate  (cytosol)

4. Adenosylcobalamin 5-phosphate synthase, EC 3.1.3.73
   Adenosine-GDP-cobinamide + N1-(alpha-D-ribosyl)-5,6-dimethylbenzimidazole -> Adenosylcobalamin + GMP + H+  (cytosol)

5. Oxygen Independent coproporphyrinogen-III oxidase, EC 1.3.99.22
   2 S-Adenosyl-L-methionine + Coproporphyrinogen III -> 2 CO2 + 2 5-Deoxyadenosine + 2 L-methionine + Protoporphyrinogen IX  (cytosol)

6. protoporphyrinogen oxidase (anaerobic), EC 1.3.3.4
   3 Fumarate + Protoporphyrinogen IX -> Protoporphyrin + 3 Succinate  (cytosol)

7. cob(I)yrinic acid a,c-diamide adenosyltransferase, EC 2.5.1.17
   ATP + Cob(I)yrinate a,c diamide + H+ -> Adenosyl cobyrinate diamide + triphosphate(5-)  (cytosol)
   Genes: 1157361.3.1572_31.peg

8. alpha-ribazole 5-phosphate phosphatase, EC 3.1.3.-
   N1-(5-Phospho-alpha-D-ribosyl)-5,6-dimethylbenzimidazole + H2O -> phosphate + N1-(alpha-D-ribosyl)-5,6-dimethylbenzimidazole  (cytosol)

9. uroporphyrinogen methyltransferase, EC 2.1.1.107
   2 S-Adenosyl-L-methionine + Uroporphyrinogen III -> 2 S-Adenosyl-L-homocysteine + dihydrosirohydrochlorin + H+  (cytosol)

10. sirohydrochlorin dehydrogenase (NAD), EC 1.3.1.76, 2.1.1.107
   dihydrosirohydrochlorin + NAD+ -> H+ + NADH + sirohydrochlorin  (cytosol)

11. sirohydrochlorin ferrochelatase, EC 2.1.1.107, 1.3.1.76, 4.99.1.4
   Fe2+ + sirohydrochlorin -> 3 H+ + Siroheme  (cytosol)